Cardiolipin Biosynthesis CL(i-14:0/17:0/20:0/i-20:0) (SMP0237455, PW239201)

Organism: Homo sapiens
Category: Metabolite Pathway / Metabolic

Summary
Cardiolipin (CL) is an important component of the inner mitochondrial membrane where it constitutes about 20% of the total lipid composition. It is essential for the optimal function of numerous enzymes that are involved in mitochondrial energy metabolism (Wikipedia). Cardiolipin biosynthesis occurs mainly in the mitochondria, but there also exists an alternative synthesis route for CDP-diacylglycerol that takes place in the endoplasmic reticulum. This second route may supplement this pathway. All membrane-localized enzymes are coloured dark green in the image. First, dihydroxyacetone phosphate (or glycerone phosphate) from glycolysis is used by the cytosolic enzyme glycerol-3-phosphate dehydrogenase [NAD(+)] to synthesize sn-glycerol 3-phosphate. Second, the mitochondrial outer membrane enzyme glycerol-3-phosphate acyltransferase esterifies an acyl-group to the sn-1 position of sn-glycerol 3-phosphate to form 1-acyl-sn-glycerol 3-phosphate (lysophosphatidic acid or LPA). Third, the enzyme 1-acyl-sn-glycerol-3-phosphate acyltransferase converts LPA into phosphatidic acid (PA or 1,2-diacyl-sn-glycerol 3-phosphate) by esterifying an acyl-group to the sn-2 position of the glycerol backbone. PA is then transferred to the inner mitochondrial membrane to continue cardiolipin synthesis. Fourth, magnesium-dependent phosphatidate cytidylyltransferase catalyzes the conversion of PA into CDP-diacylglycerol. Fifth, CDP-diacylglycerol--glycerol-3-phosphate 3-phosphatidyltransferase synthesizes phosphatidylglycerophosphate (PGP). Sixth, phosphatidylglycerophosphatase and protein-tyrosine phosphatase dephosphorylates PGP to form phosphatidylglycerol (PG). Last, cardiolipin synthase catalyzes the synthesis of cardiolipin by transferring a phosphatidyl group from a second CDP-diacylglycerol to PG. It requires a divalent metal cation cofactor.

Reactions among these elements
1. Dihydroxyacetone phosphate + NADH => Glycerol 3-phosphate + NAD; catalysed by Glycerol-3-phosphate dehydrogenase [NAD(+)], cytoplasmic (GPD1)
2. Isotetradecanoyl-CoA + Glycerol 3-phosphate => Coenzyme A + LysoPA(i-14:0/0:0); catalysed by Glycerol-3-phosphate acyltransferase (GPAM)

Proteins
Glycerol-3-phosphate dehydrogenase [NAD(+)], cytoplasmic (GPD1, P21695); 1-Acyl-sn-glycerol-3-phosphate acyltransferase epsilon (AGPAT5, Q9NUQ2); Phosphatidate cytidylyltransferase 2 (CDS2, O95674); CDP-diacylglycerol--glycerol-3-phosphate 3-phosphatidyltransferase, mitochondrial (PGS1, Q32NB8); Phosphatidylglycerophosphatase and protein-tyrosine phosphatase 1 (PTPMT1, Q8WUK0); Cardiolipin synthase (CRLS1, Q9UJA2); Glycerol-3-phosphate acyltransferase

Genes in the diagram
GPAM

Metabolites
Coenzyme A; Cytidine monophosphate; Cytidine triphosphate; Dihydroxyacetone phosphate; Glycerol 3-phosphate; Heptadecanoyl-CoA; Hydrogen Ion; Isotetradecanoyl-CoA; LysoPA(i-14:0/0:0); NAD; NADH; PG(16:0/16:0); Phosphate; Pyrophosphate; Water

References
PMID 16678169, PMID 21173190, PMID 22409430, PMID 16460752, PMID 24549054, PMID 7772607, PMID 14702039, PMID 17974005